One subsystem of Path2Models BMID000000142573, a genome-scale metabolic model of Faecalibacterium prausnitzii L2-6: 10 reactions and 7 genes.
The model assigns no subsystems; reactions are grouped by the KEGG pathway of their KEGG reaction, so a group may be only a fragment of its pathway. Arrows are two-way because the pipeline did not curate directions.

- H(+) + (6R)-5,10-methylenetetrahydrofolate + dUMP + NADPH ⇌ dTMP + NADP(+) + (6S)-5,6,7,8-tetrahydrofolate in the intracellular. 5,10-methylenetetrahydrofolate,NADPH:dUMP C-methyltransferase (EC 2.1.1.148), encoded by FP2_05300.
- (6R)-5,10-methylenetetrahydrofolate + NADP(+) ⇌ (6R)-5,10-methenyltetrahydrofolate + NADPH in the intracellular. 5,10-methylenetetrahydrofolate:NADP+ oxidoreductase (EC 1.5.1.5), encoded by FP2_09690.
- H2O + (6R)-5,10-methenyltetrahydrofolate ⇌ H(+) + 10-formyltetrahydrofolate(2-) in the intracellular. 5,10-Methenyltetrahydrofolate 5-hydrolase (decyclizing) (EC 3.5.4.9, 6.3.4.3), encoded by FP2_09690.
- 10-formyltetrahydrofolate(2-) + 5-amino-1-(5-phospho-D-ribosyl)imidazole-4-carboxamide(2-) ⇌ 5-formamido-1-(5-phospho-D-ribosyl)imidazole-4-carboxamide(2-) + (6S)-5,6,7,8-tetrahydrofolate in the intracellular. 10-Formyltetrahydrofolate:5'-phosphoribosyl-5-amino-4-imidazolecarboxamide formyltransferase (EC 2.1.2.3), encoded by FP2_01510 or FP2_02480.
- (6S)-5,6,7,8-tetrahydrofolate + N-formylmethionyl-tRNA(fMet) ⇌ 10-formyltetrahydrofolate(2-) + Met-tRNA(Met) in the intracellular. 10-Formyltetrahydrofolate:L-methionyl-tRNA N-formyltransferase (EC 2.1.2.9), encoded by FP2_06080.
- ATP + formate + (6S)-5,6,7,8-tetrahydrofolate ⇌ 10-formyltetrahydrofolate(2-) + ADP + phosphate in the intracellular. Formate:tetrahydrofolate ligase (ADP-forming) (EC 3.5.4.9, 6.3.4.3), encoded by FP2_02480 or FP2_01510.
- H(+) + N(2)-formyl-N(1)-(5-phospho-D-ribosyl)glycinamide(2-) + (6S)-5,6,7,8-tetrahydrofolate ⇌ 10-formyltetrahydrofolate(2-) + N(1)-(5-phospho-D-ribosyl)glycinamide(1-) in the intracellular. 10-Formyltetrahydrofolate:5'-phosphoribosylglycinamide formyltransferase (EC 2.1.2.2), encoded by FP2_01510 or FP2_02480.
- L-methionine zwitterion + (6S)-5,6,7,8-tetrahydrofolate ⇌ homocysteine zwitterion + 5-methyltetrahydrofolate(2-) in the intracellular. 5-Methyltetrahydrofolate:L-homocysteine S-methyltransferase (EC 2.1.1.13, 2.1.1.14), encoded by FP2_27030.
- H(+) + ATP + 5-Formyltetrahydrofolate ⇌ H(+) + (6R)-5,10-methenyltetrahydrofolate + ADP + phosphate in the intracellular. 5-Formyltetrahydrofolate cyclo-ligase (ADP-forming) (EC 6.3.3.2), encoded by FP2_09710.
- (6R)-5,10-methylenetetrahydrofolate + NAD(+) ⇌ NADH(2-) + (6R)-5,10-methenyltetrahydrofolate in the intracellular. 5,10-methylenetetrahydrofolate:NAD+ oxidoreductase (EC 1.5.1.15, 1.5.1.5), encoded by FP2_09690.

Subsystem: One carbon pool by folate